Pathway: Biosynthesis of nucleotide sugars - Companilactobacillus heilongjiangensis
KEGG pathway lhi01250
Organism: Companilactobacillus heilongjiangensis (Prokaryotes > Bacteria > Bacilli > Companilactobacillus)
Projected from a reference pathway through KEGG orthologs, so not all of it need apply to this organism.
Class: Pathway map

UDP-MurNAc biosynthesis, Fru-6P => UDP-MurNAc (module M00995, complete in this genome):
Step 1: D-Fructose 6-phosphate => D-Glucosamine 6-phosphate. L-Glutamine + D-Fructose 6-phosphate <=> L-Glutamate + D-Glucosamine 6-phosphate (R00768, EC 2.6.1.16). Catalysed by glutamine---fructose-6-phosphate transaminase (isomerizing): JP39_03145.
Step 2: D-Glucosamine 6-phosphate => alpha-D-Glucosamine 1-phosphate. alpha-D-Glucosamine 1-phosphate <=> D-Glucosamine 6-phosphate (R02060, EC 5.4.2.10). Catalysed by phosphoglucosamine mutase: JP39_03140.
Step 3: alpha-D-Glucosamine 1-phosphate => N-Acetyl-alpha-D-glucosamine 1-phosphate. Acetyl-CoA + alpha-D-Glucosamine 1-phosphate <=> CoA + N-Acetyl-alpha-D-glucosamine 1-phosphate (R05332, EC 2.3.1.157). Catalysed by bifunctional UDP-N-acetylglucosamine pyrophosphorylase / glucosamine-1-phosphate N-acetyltransferase: JP39_01620.
Step 4: N-Acetyl-alpha-D-glucosamine 1-phosphate => UDP-N-acetyl-alpha-D-glucosamine. UTP + N-Acetyl-alpha-D-glucosamine 1-phosphate <=> Diphosphate + UDP-N-acetyl-alpha-D-glucosamine (R00416, EC 2.7.7.23). Catalysed by bifunctional UDP-N-acetylglucosamine pyrophosphorylase / glucosamine-1-phosphate N-acetyltransferase: JP39_01620.
Step 5: UDP-N-acetyl-alpha-D-glucosamine => UDP-N-acetyl-3-(1-carboxyvinyl)-D-glucosamine. Phosphoenolpyruvate + UDP-N-acetyl-alpha-D-glucosamine <=> UDP-N-acetyl-3-(1-carboxyvinyl)-D-glucosamine + Orthophosphate (R00660, EC 2.5.1.7). Catalysed by UDP-N-acetylglucosamine 1-carboxyvinyltransferase: JP39_01670, JP39_04475.
Step 6: UDP-N-acetyl-3-(1-carboxyvinyl)-D-glucosamine => UDP-N-acetylmuramate. UDP-N-acetylmuramate + NAD+ <=> UDP-N-acetyl-3-(1-carboxyvinyl)-D-glucosamine + NADH + H+ (R03191, EC 1.3.1.98). Catalysed by UDP-N-acetylmuramate dehydrogenase: murB (JP39_03120). Alternatively: UDP-N-acetylmuramate + NADP+ <=> UDP-N-acetyl-3-(1-carboxyvinyl)-D-glucosamine + NADPH + H+ (R03192, EC 1.3.1.98). Catalysed by UDP-N-acetylmuramate dehydrogenase: murB.

UDP-Glc biosynthesis, Glc => UDP-Glc (module M00549, complete in this genome):
Step 1: alpha-D-Glucose => alpha-D-Glucose 6-phosphate. ATP + alpha-D-Glucose <=> ADP + alpha-D-Glucose 6-phosphate (R01786, EC 2.7.1.2). Catalysed by glucokinase: JP39_07130.
Step 2: alpha-D-Glucose 6-phosphate => D-Glucose 1-phosphate. D-Glucose 1-phosphate <=> alpha-D-Glucose 6-phosphate (R00959, EC 5.4.2.2). Catalysed by phosphoglucomutase: JP39_08010.
Step 3: D-Glucose 1-phosphate => UDP-glucose. UTP + D-Glucose 1-phosphate <=> Diphosphate + UDP-glucose (R00289, EC 2.7.7.9). Catalysed by UTP--glucose-1-phosphate uridylyltransferase: JP39_08780.

UDP-Gal biosynthesis, Gal => UDP-Gal (module M00554, complete in this genome):
Step 1: alpha-D-Galactose => alpha-D-Galactose 1-phosphate. ATP + alpha-D-Galactose <=> ADP + alpha-D-Galactose 1-phosphate (R01092, EC 2.7.1.6). Catalysed by galactokinase: JP39_08710.
Step 2: alpha-D-Galactose 1-phosphate => UDP-alpha-D-galactose. UDP-glucose + alpha-D-Galactose 1-phosphate <=> D-Glucose 1-phosphate + UDP-alpha-D-galactose (R00955, EC 2.7.7.12). Catalysed by UDPglucose--hexose-1-phosphate uridylyltransferase: JP39_08715.

UDP-Galf biosynthesis, UDP-Glc => UDP-Galf (module M01004, complete in this genome):
Step 1: UDP-glucose <=> UDP-alpha-D-galactose (R00291, EC 5.1.3.2). Catalysed by UDP-glucose 4-epimerase: JP39_06525.
Step 2: UDP-alpha-D-galactose <=> UDP-alpha-D-galactofuranose (R00505, EC 5.4.99.9). Catalysed by UDP-galactopyranose mutase: JP39_09385.

Further reactions:
D-Fructose 6-phosphate <=> D-Mannose 6-phosphate. D-Mannose 6-phosphate <=> D-Fructose 6-phosphate (R00772, EC 5.3.1.8). Catalysed by mannose-6-phosphate isomerase: JP39_02580.
UDP-N-acetyl-alpha-D-glucosamine <=> UDP-N-acetyl-D-mannosamine (R00420, EC 5.1.3.14). Catalysed by UDP-N-acetylglucosamine 2-epimerase (non-hydrolysing): JP39_08805.
D-Glucose 1-phosphate => ADP-glucose. ATP + D-Glucose 1-phosphate <=> Diphosphate + ADP-glucose (R00948, EC 2.7.7.27). Catalysed by glucose-1-phosphate adenylyltransferase: JP39_11015, glgC (JP39_11020).
alpha-D-Glucose 6-phosphate <=> D-Fructose 6-phosphate (R13199, EC 5.3.1.9). Catalysed by glucose-6-phosphate isomerase: pgi (JP39_03630).
UDP-L-arabinose <=> UDP-L-arabinofuranose (R09009, EC 5.4.99.9). Catalysed by UDP-galactopyranose mutase: JP39_09385.
D-Fructose => D-Fructose 6-phosphate. ATP + D-Fructose <=> ADP + D-Fructose 6-phosphate (R00760, EC 2.7.1.4). Catalysed by fructokinase: JP39_03715, JP39_12230.

Modules complete in this genome:
UDP-Glc biosynthesis, Glc => UDP-Glc (M00549)
UDP-Gal biosynthesis, Gal => UDP-Gal (M00554)
UDP-GlcNAc biosynthesis, prokaryotes, Fru-6P => UDP-GlcNAc (M00909)
UDP-MurNAc biosynthesis, Fru-6P => UDP-MurNAc (M00995)
UDP-Galf biosynthesis, UDP-Glc => UDP-Galf (M01004)
